AGORA2 Klebsiella pneumoniae VAKPC297: ROS detoxification
Organism: Klebsiella pneumoniae VAKPC297
3 reactions and 6 genes.
Reactions are grouped by the subsystem they have in other AGORA2 strains.

- 2 proton + 2 superoxide -> Hydrogen peroxide + O2 in the cytoplasm. Superoxide Dismutase (EC 1.15.1.1), encoded by HK45_RS22385 or HK45_RS20795 or HK45_RS20845.
- Hydrogen peroxide + Reduced thioredoxin -> 2 Water + Oxidized thioredoxin in the cytoplasm. hydrogen peroxide reductase (thioredoxin) (EC 1.11.1.7), encoded by HK45_RS21500.
- 2 Hydrogen peroxide -> 2 Water + O2 in the cytoplasm. Hydrogen-Peroxide:Hydrogen-Peroxide Oxidoreductase Ec:1.11.1.6, encoded by HK45_RS21030 or HK45_RS07645 or HK45_RS07645 or HK45_RS21030.